Pathway: Pinene, camphor and geraniol degradation - Xanthomonas oryzae pv. oryzae KACC 10331
KEGG pathway xoo00907
Organism: Xanthomonas oryzae pv. oryzae KACC 10331 (Prokaryotes > Bacteria > other Gammaproteobacteria > Xanthomonas)
Projected from a reference pathway through KEGG orthologs, so not all of it need apply to this organism.
Class: Metabolism > Metabolism of terpenoids and polyketides

Reactions
* 3-Hydroxy-3-(4-methylpent-3-en-1-yl)glutaryl-CoA => 7-Methyl-3-oxo-6-octenoyl-CoA. 3-Hydroxy-3-(4-methylpent-3-en-1-yl)glutaryl-CoA <=> 7-Methyl-3-oxo-6-octenoyl-CoA + Acetate (R08090, EC 4.1.3.4). Catalysed by hydroxymethylglutaryl-CoA lyase: mvaB (XOO2903).
* 7-Methyl-3-oxo-6-octenoyl-CoA => 5-Methylhex-4-enoyl-CoA. 7-Methyl-3-oxo-6-octenoyl-CoA + CoA <=> 5-Methylhex-4-enoyl-CoA + Acetyl-CoA (R08091, EC 2.3.1.16). Catalysed by acetyl-CoA acyltransferase: fadA (XOO2538).
* (2E)-5-Methylhexa-2,4-dienoyl-CoA => 3-Hydroxy-5-methylhex-4-enoyl-CoA. (2E)-5-Methylhexa-2,4-dienoyl-CoA + H2O <=> 3-Hydroxy-5-methylhex-4-enoyl-CoA (R08093, EC 4.2.1.17). Catalysed by 3-hydroxyacyl-CoA dehydrogenase / enoyl-CoA hydratase / 3-hydroxybutyryl-CoA epimerase: fadB (XOO1848).
* 3-Hydroxy-5-methylhex-4-enoyl-CoA => 5-Methyl-3-oxo-4-hexenoyl-CoA. 3-Hydroxy-5-methylhex-4-enoyl-CoA + NAD+ <=> 5-Methyl-3-oxo-4-hexenoyl-CoA + NADH + H+ (R08094, EC 1.1.1.35). Catalysed by 3-hydroxyacyl-CoA dehydrogenase / enoyl-CoA hydratase / 3-hydroxybutyryl-CoA epimerase: fadB.
* 5-Methyl-3-oxo-4-hexenoyl-CoA => 3-Methylcrotonyl-CoA. 5-Methyl-3-oxo-4-hexenoyl-CoA + CoA <=> 3-Methylcrotonyl-CoA + Acetyl-CoA (R08095, EC 2.3.1.16). Catalysed by acetyl-CoA acyltransferase: fadA.
* cis-2-Methyl-5-isopropylhexa-2,5-dienoyl-CoA => 3-Hydroxy-2,6-dimethyl-5-methylene-heptanoyl-CoA. cis-2-Methyl-5-isopropylhexa-2,5-dienoyl-CoA + H2O <=> 3-Hydroxy-2,6-dimethyl-5-methylene-heptanoyl-CoA (R06411, EC 4.2.1.17). Catalysed by 3-hydroxyacyl-CoA dehydrogenase / enoyl-CoA hydratase / 3-hydroxybutyryl-CoA epimerase: fadB.
* trans-2-Methyl-5-isopropylhexa-2,5-dienoyl-CoA => 3-Hydroxy-2,6-dimethyl-5-methylene-heptanoyl-CoA. trans-2-Methyl-5-isopropylhexa-2,5-dienoyl-CoA + H2O <=> 3-Hydroxy-2,6-dimethyl-5-methylene-heptanoyl-CoA (R06412, EC 4.2.1.17). Catalysed by 3-hydroxyacyl-CoA dehydrogenase / enoyl-CoA hydratase / 3-hydroxybutyryl-CoA epimerase: fadB.
